32021.6 (emmamglass/PATHGENN): Citrate cycle (TCA cycle)
Organism: Campylobacter jejuni subsp. doylei
10 reactions and 22 genes.
The model file names no subsystems; reactions are grouped by the subsystem or pathway that their identifiers have in BiGG, VMH, KEGG or MetaCyc, so a group may be only a fragment of its pathway.
Identifiers like cjd:JJD26997_1397 are KEGG genes, often of other species, which seem to stand in for this genome's matching genes.

reaction | equation | compartment | EC | gene rule | PMID
Succinate Thiokinase | Succinate + ATP + CoA ⇌ ADP + Phosphate + Succinyl-CoA | cytosol | 6.2.1.5 | cjd:JJD26997_1397 or cjd:JJD26997_1396 | -
Malate Dehydrogenase (Nad) | NAD + L-Malate ⇌ NADH + Oxaloacetate + H+ | cytosol | 1.1.1.299, 1.1.1.37 | cjd:JJD26997_1398 | -
Citrate Synthase | H2O + Acetyl-CoA + Oxaloacetate → Citrate + CoA + H+ | cytosol | 2.3.3.1, 2.3.3.16, 2.3.3.3 | sat:SYN_02536 or cjd:JJD26997_2055 | -
Aconitate Hydratase | Citrate ⇌ H2O + cis-Aconitate | cytosol | 4.2.1.3, 4.2.1.4 | cjd:JJD26997_0985 | -
Aconitate Hydratase, Cytoplasmic, Putative / Citrate Hydro-Lyase/Aconitase, Putative | cis-Aconitate + H2O ⇌ Isocitrate | cytosol | 4.2.1.3 | cjd:JJD26997_0985 | -
Isocitrate:Nadp+ Oxidoreductase | Isocitrate + NADP ⇌ NADPH + H+ + Oxalosuccinate | cytosol | 1.1.1.42 | cjd:JJD26997_1399 | -
IDH (ambiguous) | Oxalosuccinate + H+ → CO2 + 2-Oxoglutarate | cytosol | 1.1.1.42, 4.1.1.- | cjd:JJD26997_1399 | -
Pyruvic Carboxylase | ATP + Pyruvate + H2CO3 → ADP + Phosphate + Oxaloacetate + H+ | cytosol | 6.4.1.1 | cjd:JJD26997_0881 or cjd:JJD26997_0745 | -
Complex_II | Succinate + Q ⇌ QH2 + Fumarate | cytosol | 1.3.5.1 | cje:Cj0438 or cju:C8J_0414 or cjd:JJD26997_1548 or cln:UPTC3659_0419 or cjj:CJJ81176_0463 or cjj:CJJ81176_0464 or cjl:PJ17_02155 or cje:Cj0410 or cje:Cj0439 or cjd:JJD26997_1549 or cjr:CJE0488 | -
Fumarate Hydratase | L-Malate ⇌ H2O + Fumarate | cytosol | 4.2.1.2 | cjd:JJD26997_0285 or ccv:CCV52592_0433 | -